One subsystem of SRR22360832_bin.9 (ParkinsonLab/Chicken_microbiome), a genome-scale metabolic model of an organism or community that the file does not name: 21 reactions and 7 genes.
The model file names no subsystems; reactions are grouped by the subsystem or pathway that their identifiers have in BiGG, VMH, KEGG or MetaCyc, so a group may be only a fragment of its pathway.

1. ATP:pyruvate 2-O-phosphotransferase, EC 2.7.1.40
   H+ + ADP + Phosphoenolpyruvate → ATP + Pyruvate  (cytosol)
   Genes: k141_112210_5815_4415 or k141_233268_13258_14670
   KEGG R00200; MetaNetX MNXR103371

2. ATP:acetate phosphotransferase, EC 2.7.2.1
   ATP + Acetate ⇌ ADP + Acetylphosphate  (cytosol)
   Genes: k141_137867_9437_10606
   KEGG R00315; MetaNetX MNXR95269

3. GTP:pyruvate 2-O-phosphotransferase, EC 2.7.1.40
   H+ + Phosphoenolpyruvate + GDP → Pyruvate + GTP  (cytosol)
   Genes: k141_112210_5815_4415 or k141_233268_13258_14670
   KEGG R00430; MetaNetX MNXR100460

4. CTP:pyruvate 2-O-phosphotransferase, EC 2.7.1.40
   H+ + Phosphoenolpyruvate + CDP → Pyruvate + CTP  (cytosol)
   Genes: k141_112210_5815_4415 or k141_233268_13258_14670
   KEGG R00572; MetaNetX MNXR103373

5. UTP:pyruvate 2-O-phosphotransferase, EC 2.7.1.40
   H+ + Phosphoenolpyruvate + UDP → Pyruvate + UTP  (cytosol)
   Genes: k141_112210_5815_4415 or k141_233268_13258_14670
   KEGG R00659; MetaNetX MNXR103372

6. ITP:pyruvate 2-O-phosphotransferase, EC 2.7.1.40
   H+ + Phosphoenolpyruvate + IDP → Pyruvate + ITP  (cytosol)
   Genes: k141_112210_5815_4415 or k141_233268_13258_14670
   KEGG R00724; MetaNetX MNXR103374

7. dATP:pyruvate 2-O-phosphotransferase, EC 2.7.1.40
   H+ + Phosphoenolpyruvate + dADP → Pyruvate + dATP  (cytosol)
   Genes: k141_112210_5815_4415 or k141_233268_13258_14670
   KEGG R01138; MetaNetX MNXR97145

8. 2-Phospho-D-glycerate 2,3-phosphomutase, EC 5.4.2.12
   2-Phospho-D-glycerate ⇌ 3-Phosphoglycerate  (cytosol)
   Genes: k141_137867_787_2280
   KEGG R01518; MetaNetX MNXR102547

9. ATP:3-phospho-D-glycerate 1-phosphotransferase, EC 2.7.2.3
   ATP + 3-Phosphoglycerate ⇌ ADP + 1,3-Bisphospho-D-glycerate  (cytosol)
   Genes: k141_186197_19735_20913
   KEGG R01512; MetaNetX MNXR102538

10. D-Glyceraldehyde-3-phosphate:NAD+ oxidoreductase(phosphorylating), EC 1.2.1.12
   Phosphate + NAD + Glyceraldehyde3-phosphate ⇌ H+ + NADH + 1,3-Bisphospho-D-glycerate  (cytosol)
   Genes: k141_186197_18249_19256
   KEGG R01061; MetaNetX MNXR100040

11. dGTP:pyruvate 2-O-phosphotransferase, EC 2.7.1.40
   H+ + Phosphoenolpyruvate + dGDP → Pyruvate + dGTP  (cytosol)
   Genes: k141_112210_5815_4415 or k141_233268_13258_14670
   KEGG R01858; MetaNetX MNXR95613

12. NTP:pyruvate O2-phosphotransferase, EC 2.7.1.40
   H+ + Phosphoenolpyruvate + NDP → Pyruvate + NTP  (cytosol)
   Genes: k141_112210_5815_4415 or k141_233268_13258_14670
   KEGG R02320; MetaNetX MNXR107441

13. D-Fructose 6-phosphate:D-glyceraldehyde-3-phosphate glycolaldehyde transferase, EC 2.2.1.1
   D-fructose-6-phosphate + Glyceraldehyde3-phosphate ⇌ D-Xylulose5-phosphate + D-Erythrose4-phosphate  (cytosol)
   Genes: k141_4579_3137_1197
   KEGG R01067; MetaNetX MNXR106812

14. Sedoheptulose-7-phosphate:D-glyceraldehyde-3-phosphate glycolaldehyde transferase, EC 2.2.1.1
   Glyceraldehyde3-phosphate + Sedoheptulose7-phosphate ⇌ ribose-5-phosphate + D-Xylulose5-phosphate  (cytosol)
   Genes: k141_4579_3137_1197
   MetaNetX MNXR107105

15. sedoheptulose-7-phosphate:D-glyceraldehyde-3-phosphate glycolaldehydetransferase, EC 2.2.1.1
   ribose-5-phosphate + Aminofructose 6-phosphate ⇌ Sedoheptulose7-phosphate + Iminoerythrose 4-phosphate  (cytosol)
   Genes: k141_4579_3137_1197
   MetaNetX MNXR110376

16. D-Sedoheptulose-7-phosphate:thiamin diphosphate glycolaldehydetransferase, EC 2.2.1.1
   Sedoheptulose7-phosphate + TPP ⇌ ribose-5-phosphate + 2-(1,2-Dihydroxyethyl)-TPP  (cytosol)
   Genes: k141_4579_3137_1197
   MetaNetX MNXR110600

17. D-xylulose-5-phosphate:thiamin diphosphate glycolaldehydetransferase, EC 2.2.1.1
   D-Xylulose5-phosphate + TPP ⇌ Glyceraldehyde3-phosphate + 2-(1,2-Dihydroxyethyl)-TPP  (cytosol)
   Genes: k141_4579_3137_1197
   KEGG R06861; MetaNetX MNXR110598

18. Sedoheptulose-7-phosphate:D-glyceraldehyde-3-phosphate glycolaldehyde transferase, EC 2.2.1.1
   Glyceraldehyde3-phosphate + Sedoheptulose7-phosphate ⇌ D-Xylulose5-phosphate + alpha-D-Ribose 5-phosphate  (cytosol)
   Genes: k141_4579_3137_1197

19. beta-D-Fructose 6-phosphate:D-glyceraldehyde-3-phosphate glycolaldehyde transferase, EC 2.2.1.1
   Glyceraldehyde3-phosphate + 6-O-phosphonato-beta-D-fructofuranose ⇌ D-Xylulose5-phosphate + D-Erythrose4-phosphate  (cytosol)
   Genes: k141_4579_3137_1197

20. sedoheptulose-7-phosphate:D-glyceraldehyde-3-phosphate glycolaldehydetransferase, EC 2.2.1.1
   Aminofructose 6-phosphate + alpha-D-Ribose 5-phosphate ⇌ Sedoheptulose7-phosphate + Iminoerythrose 4-phosphate  (cytosol)
   Genes: k141_4579_3137_1197

21. D-Sedoheptulose-7-phosphate:thiamin diphosphate glycolaldehydetransferase, EC 2.2.1.1
   Sedoheptulose7-phosphate + TPP ⇌ 2-(1,2-Dihydroxyethyl)-TPP + alpha-D-Ribose 5-phosphate  (cytosol)
   Genes: k141_4579_3137_1197

Subsystem: BIFIDOSHUNT2